AGORA2 Bifidobacterium breve MCC 1454: Pyrimidine catabolism
Organism: Bifidobacterium breve MCC 1454
8 reactions and 3 genes.

reaction | equation | compartment | EC | gene rule | PMID
DUTPDP: DUTP Diphosphatase | dUTP + Water => dUMP + proton + Diphosphate | cytosol | 3.6.1.-, 3.6.1.23, 3.6.1.9 | BBM1454_RS06755 | -
NTD1: 5-Nucleotidase (dUMP) | dUMP + Water => Deoxyuridine + hydrogenphosphate | cytosol | 3.1.3.5, 3.1.3.89 | BBM1454_RS10335 | -
NTD2: 5-Nucleotidase (UMP) | Water + UMP => hydrogenphosphate + Uridine | cytosol | 3.1.3.5 | BBM1454_RS10335 | -
NTD3: 5-Nucleotidase (dCMP) | dCMP + Water => Deoxycytidine + hydrogenphosphate | cytosol | 3.1.3.5, 3.1.3.89 | BBM1454_RS10335 | -
DCYTD: Deoxycytidine Deaminase | Deoxycytidine + Water + proton => Deoxyuridine + Ammonium | cytosol | 3.5.4.5 | BBM1454_RS05400 | -
NTD4: 5-Nucleotidase (CMP) | CMP + Water => Cytidine + hydrogenphosphate | cytosol | 3.1.3.5, 3.1.3.91 | BBM1454_RS10335 | -
CYTD: Cytidine Deaminase | Cytidine + Water + proton => Ammonium + Uridine | cytosol | 3.5.4.5 | BBM1454_RS05400 | -
NTD5: 5-Nucleotidase (dTMP) | dTMP + Water => hydrogenphosphate + Thymidine | cytosol | 3.1.3.35, 3.1.3.5, 3.1.3.89 | BBM1454_RS10335 | -

Genes: BBM1454_RS05400, BBM1454_RS06755, BBM1454_RS10335